One subsystem of Halo_GEM_v1.2 (Halo-GEM), a genome-scale metabolic model of an organism that the file does not name: 3 reactions and 1 gene.

reaction | equation | compartment | EC | gene rule | PMID
3-oxoacyl CoA thiolase;3-ketoacyl-CoA thiolase, peroxisomal;OPC8-3-ketoacyl-CoA thiolase | CoA + 3-oxo-2-(cis-2'-pentenyl)-cyclopentane-1-(3-oxooctanoyl)-CoA -> Acetyl-CoA + 3-oxo-2-(cis-2'-pentenyl)-cyclopentane-1-hexanoyl-CoA | cytosol | 2.3.1.16 | TD01GL000275 | -
OPC4-3-ketoacyl-CoA thiolase;3-ketoacyl-CoA thiolase, peroxisomal;3-oxoacyl CoA thiolase | CoA + 3-oxo-2-(cis-2'-pentenyl)-cyclopentane-1-(3-oxobutanoyl)-CoA -> Acetyl-CoA + (+)-7-epi-jasmonoyl-CoA | cytosol | 2.3.1.16 | TD01GL000275 | -
3-oxoacyl CoA thiolase;3-ketoacyl-CoA thiolase, peroxisomal;OPC6-3-ketoacyl-CoA thiolase | CoA + 3-oxo-2-(cis-2'-pentenyl)-cyclopentane-1-(3-oxohexanoyl)-CoA -> Acetyl-CoA + 3-oxo-2-(cis-2'-pentenyl)-cyclopentane-1-butanoyl-CoA | cytosol | 2.3.1.16 | TD01GL000275 | -

Subsystem: jasmonic acid biosynthesis